Photosynthesis in an organism or community that the file does not name
Subsystem of model (BioSystemsUM/merlinv4_paper), a genome-scale metabolic model of an organism or community that the file does not name. It holds 4 reactions and 9 genes.
The model file names no subsystems; reactions are grouped by the subsystem or pathway that their identifiers have in BiGG, VMH, KEGG or MetaCyc, so a group may be only a fragment of its pathway.

reaction | equation | compartment | EC | gene rule | PMID
PSIIblue: H2OH2O+Photon(378to482nm,violet/blue)+Plastoquinone=>Plastoquinol+O2(DummymetabolitetoresolveTypeIVpath) | 2 H2O H2O_H2O + 4 Photon (378 to 482 nm, violet/blue)_null + 2 Plastoquinone_null => 2 Plastoquinol_null + O2 (Dummy metabolite to resolve Type IV path)_null | 6 | - | maker_Scaffold_1114-augustus-gene-0.44-mRNA-1 protein AED_0.20 eAED_0.20 QI_0|1|0.5|1|1|1|4|0|337 | -
PSIred: Oxidizedferredoxin+H++Plastocyanin(Cu+)+Photon(662to691nm,red)=>Plastocyanin(Cu2+)+Reducedferredoxin | Oxidized ferredoxin_Fe8S8X + 2 H+_H + 2 Plastocyanin(Cu+)_null + 2 Photon (662 to 691 nm, red)_null => 2 Plastocyanin(Cu2+)_null + Reduced ferredoxin_Fe8S8XH2 | 6 | - | maker_Scaffold_1313-augustus-gene-0.76-mRNA-1 protein AED_0.05 eAED_0.05 QI_64|1|1|1|1|1|6|204|219 | -
PSIIred: Photon(659to684nm,red)+H2OH2O+Plastoquinone=>Plastoquinol+O2(DummymetabolitetoresolveTypeIVpath) | 4 Photon (659 to 684 nm, red)_null + 2 H2O H2O_H2O + 2 Plastoquinone_null => 2 Plastoquinol_null + O2 (Dummy metabolite to resolve Type IV path)_null | 6 | - | maker_Scaffold_1114-augustus-gene-0.44-mRNA-1 protein AED_0.20 eAED_0.20 QI_0|1|0.5|1|1|1|4|0|337 | -
PSIblue: Oxidizedferredoxin+H++Photon(406to454nm,indigo/blue)+Plastocyanin(Cu+)=>Plastocyanin(Cu2+)+Reducedferredoxin | Oxidized ferredoxin_Fe8S8X + 2 H+_H + 2 Photon (406 to 454 nm, indigo/blue)_null + 2 Plastocyanin(Cu+)_null => 2 Plastocyanin(Cu2+)_null + Reduced ferredoxin_Fe8S8XH2 | 6 | - | maker_Scaffold_1313-augustus-gene-0.76-mRNA-1 protein AED_0.05 eAED_0.05 QI_64|1|1|1|1|1|6|204|219 | -

Genes: maker_Scaffold_1114-augustus-gene-0.44-mRNA-1, protein, AED_0.20, eAED_0.20, QI_0|1|0.5|1|1|1|4|0|337, maker_Scaffold_1313-augustus-gene-0.76-mRNA-1, AED_0.05, eAED_0.05, QI_64|1|1|1|1|1|6|204|219